Folate Metabolism in an organism or community that the file does not name
Subsystem of lane122s000517_bin.1.p (franciscozorrilla/soil_auxo), a genome-scale metabolic model of an organism or community that the file does not name. It holds 11 reactions and 11 genes.
The model file names no subsystems; reactions are grouped by the subsystem or pathway that their identifiers have in BiGG, VMH, KEGG or MetaCyc, so a group may be only a fragment of its pathway.

1. Alkaline phosphatase  Dihydroneopterin, EC 3.1.3.1
   2-Amino-4-hydroxy-6-(erythro-1,2,3-trihydroxypropyl)dihydropteridine triphosphate + 3 H2O => Dihydroneopterin + 2 H+ + 3 Phosphate  (cytosol)
   Genes: NODE_1_length_871958_cov_52_655330_59

2. 5 formethyltetrahydrofolate cyclo ligase, EC 6.3.3.2
   5-Formyltetrahydrofolate + ATP => ADP + 5,10-Methenyltetrahydrofolate + Phosphate  (cytosol)
   Genes: NODE_3_length_725817_cov_52_494282_420

3. Methenyltetrahydrofolate cyclohydrolase, EC 1.5.1.15, 3.5.4.9
   H2O + 5,10-Methenyltetrahydrofolate <=> 10-Formyltetrahydrofolate + H+  (cytosol)
   Genes: NODE_3_length_725817_cov_52_494282_363

4. Formyltetrahydrofolate deformylase, EC 3.5.1.10
   10-Formyltetrahydrofolate + H2O => Formate + H+ + 5,6,7,8-Tetrahydrofolate  (cytosol)
   Genes: NODE_1_length_871958_cov_52_655330_361

5. Formate-tetrahydrofolate ligase, EC 6.3.4.3
   ATP + Formate + 5,6,7,8-Tetrahydrofolate => 10-Formyltetrahydrofolate + ADP + Phosphate  (cytosol)
   Genes: NODE_3_length_725817_cov_52_494282_118

6. Glycine Cleavage System, EC 1.4.4.2, 1.8.1.4, 2.1.2.10
   Glycine + NAD+ + 5,6,7,8-Tetrahydrofolate => CO2 + 5,10-Methylenetetrahydrofolate + NADH + Ammonium  (cytosol)
   Genes: NODE_3_length_725817_cov_52_494282_387 and NODE_3_length_725817_cov_52_494282_389

7. Methylenetetrahydrofolate dehydrogenase (NADP), EC 1.5.1.5
   5,10-Methylenetetrahydrofolate + NADP+ <=> 5,10-Methenyltetrahydrofolate + NADPH  (cytosol)
   Genes: NODE_3_length_725817_cov_52_494282_363

8. 5 10 methylenetetrahydrofolatereductase  NADPH, EC 1.5.1.20
   2 H+ + 5,10-Methylenetetrahydrofolate + NADPH => 5-Methyltetrahydrofolate + NADP+  (cytosol)
   Genes: NODE_1_length_871958_cov_52_655330_187

9. Glycolaldehyde dehydrogenase, EC 1.2.1.21
   Glycolaldehyde + H2O + NAD+ => Glycolate + 2 H+ + NADH  (cytosol)
   Genes: NODE_3_length_725817_cov_52_494282_51

10. 2-amino-4-hydroxy-6-hydroxymethyldihydropteridine diphosphokinase
   2 Amino 4 hydroxy 6 hydroxymethyl 7 8 dihydropteridine + ATP => 2 Amino 4 hydroxy 6 hydroxymethyl 7 8 dihydropteridine diphosphate + AMP + H+  (cytosol)
   Genes: NODE_13_length_55288_cov_68_419210_56

11. Dihydropteroate synthase, EC 2.5.1.15
   2 Amino 4 hydroxy 6 hydroxymethyl 7 8 dihydropteridine diphosphate + 4-Aminobenzoate => Dihydropteroate + Diphosphate  (cytosol)
   Genes: NODE_13_length_55288_cov_68_419210_54